Lysine metabolism in Escherichia coli DEC5C
Subsystem of AGORA2 Escherichia coli DEC5C, a genome-scale metabolic model of Escherichia coli DEC5C, version 2.01. It holds 21 reactions and 23 genes.

1. Lysine biosynthesis AAA pathway 2/AcetylCoA to Lysine (ACCOALYS2)
   N2-Acetyl-L-aminoadipyl-delta-phosphate + Nicotinamide adenine dinucleotide phosphate - reduced → N2-Acetyl-L-aminoadipate semialdehyde + Nicotinamide adenine dinucleotide phosphate + hydrogenphosphate  (cytosol)
   Genes: BC01_RS21160 or WP_000799956.1

2. N2-(D-1-carboxylethyl)-L-lysine:NADP+ oxidoreductase (L-lysine-forming) (CELYSOR)
   Water + Lysopine + Nicotinamide adenine dinucleotide phosphate ⇌ proton + L-lysine + Nicotinamide adenine dinucleotide phosphate - reduced + Pyruvate  (cytosol)
   Genes: WP_001301911.1 or BC01_RS02895

3. Lysine 2,3-aminomutase (EC 5.4.3.2) (LYSAM)
   L-lysine ⇌ (3S)-3,6-Diaminohexanoate  (cytosol)
   Genes: BC01_RS25720

4. lysine decarboxylase (LYSDC), EC 4.1.1.18
   proton + L-lysine → 1,5-Diaminopentane + Carbon dioxide  (cytosol)
   Genes: (WP_000978640.1 or WP_001295380.1) or BC01_RS25640 or BC01_RS01395

5. Cadaverine aminotranferase (DAPAT)
   1,5-Diaminopentane + 2-Oxoglutarate → L-glutamate + Water + proton + Piperideine  (cytosol)

6. 5-aminopentanoate:2-oxoglutarate aminotransferase (APTNAT), EC 2.6.1.48
   5-Aminopentanoate + 2-Oxoglutarate ⇌ L-glutamate + 5-Oxopentanoate  (cytosol)

7. succinyldiaminopimelate transaminase (SDPTA), EC 2.6.1.17
   2-Oxoglutarate + N-Succinyl-LL-2,6-diaminoheptanedioate ⇌ L-glutamate + N-Succinyl-2-L-amino-6-oxoheptanedioate  (cytosol)
   Genes: 868157.3.4106_8.peg

8. glutarate-semialdehyde:NAD+ oxidoreductase (OXPTNDH), EC 1.2.1.20
   Water + Nicotinamide adenine dinucleotide + 5-Oxopentanoate ⇌ Glutarate + 2 proton + Nicotinamide adenine dinucleotide - reduced  (cytosol)

9. glutaryl-CoA synthetase (GLCOAS), EC 6.2.1.6
   ATP + Coenzyme A + Glutarate → ADP + glutaryl-CoA(5-) + hydrogenphosphate  (cytosol)

10. Piperideine dehydrogenase (PPRDNDH), EC 1.5.1
   2 Water + Nicotinamide adenine dinucleotide + Piperideine → 5-Aminopentanoate + proton + Nicotinamide adenine dinucleotide - reduced  (cytosol)

11. Lysine racemase (LYSR)
   L-lysine ⇌ D-lysine  (cytosol)
   Genes: BC01_RS14930 or BC01_RS23935

12. D-2,6-Diaminohexanoic acid 5,6-aminomutase (DAHAM)
   D-lysine ⇌ 2,5-Diaminohexanoate  (cytosol)
   Genes: WP_000045277.1

13. 4-hydroxy-tetrahydrodipicolinate synthase (4HTHDS)
   L-Aspartate 4-semialdehyde + Pyruvate ⇌ 4-hydroxy-tetrahydrodipicolinate + Water + proton  (cytosol)
   Genes: 868157.3.3093.peg

14. 4-hydroxy-tetrahydrodipicolinate reductase (4HTHDR)
   4-hydroxy-tetrahydrodipicolinate + proton + Nicotinamide adenine dinucleotide - reduced ⇌ Water + Nicotinamide adenine dinucleotide + 2,3,4,5-Tetrahydrodipicolinate  (cytosol)
   Genes: 868157.3.114.peg

15. tetrahydrodipicolinate succinylase (THDPS), EC 2.3.1.117
   Water + Succinyl-CoA + 2,3,4,5-Tetrahydrodipicolinate → Coenzyme A + N-Succinyl-2-L-amino-6-oxoheptanedioate  (cytosol)
   Genes: 868157.3.253.peg

16. N-acetyl-L,L-diaminopimelate deacetylase (DAPDA), EC 3.5.1.47
   Water + N6-Acetyl-LL-2,6-diaminoheptanedioate ⇌ LL-2,6-Diaminoheptanedioate + Acetate  (cytosol)
   Genes: 868157.3.4679_17.peg

17. diaminopimelate epimerase (DAPE), EC 5.1.1.7
   LL-2,6-Diaminoheptanedioate ⇌ meso-2,6-Diaminoheptanedioate  (cytosol)
   Genes: WP_001160654.1 or BC01_RS23745

18. diaminopimelate decarboxylase (DAPDC), EC 4.1.1.20
   meso-2,6-Diaminoheptanedioate + proton → Carbon dioxide + L-lysine  (cytosol)
   Genes: 868157.3.2778_21.peg or 868157.3.4695_22.peg

19. HMR 6975 (HMR_6975), EC 2.1.1.43
   S-Adenosyl-L-methionine + Peptidyl-L-lysine → Protein N6-Methyl-L-Lysine + S-Adenosyl-L-homocysteine  (cytosol)
   Genes: BC01_RS14380

20. S-Adenosyl-L-Methionine:Cytochrome-C-L-Lysine N6-Methyltransferase (HMR_6976), EC 2.1.1.43
   Protein N6-Methyl-L-Lysine + S-Adenosyl-L-methionine → Protein N6,N6-dimethyl-L-lysine + S-Adenosyl-L-homocysteine  (cytosol)
   Genes: BC01_RS14380

21. succinyl-diaminopimelate desuccinylase (SDPDS), EC 3.5.1.18
   Water + N-Succinyl-LL-2,6-diaminoheptanedioate → LL-2,6-Diaminoheptanedioate + Succinate  (cytosol)
   Genes: 868157.3.3086.peg

Genes: 868157.3.114.peg, 868157.3.3093.peg, BC01_RS21160, WP_000799956.1, WP_001301911.1, BC01_RS02895, WP_000045277.1, 868157.3.4679_17.peg, 868157.3.2778_21.peg, 868157.3.4695_22.peg, WP_001160654.1, BC01_RS23745, BC01_RS14380, BC01_RS25720, WP_000978640.1, WP_001295380.1, BC01_RS25640, BC01_RS01395, BC01_RS14930, BC01_RS23935, 868157.3.3086.peg, 868157.3.4106_8.peg, 868157.3.253.peg